One subsystem of CL_bin_8_pep (JianfengLiu1/Biohydrogen_GEMs_iMeta), a genome-scale metabolic model of an organism or community that the file does not name: 3 reactions and 3 genes.
The model file names no subsystems; reactions are grouped by the subsystem or pathway that their identifiers have in BiGG, VMH, KEGG or MetaCyc, so a group may be only a fragment of its pathway.

- Deamino-NAD+ + H2O => AMP + 2 H+ + Nicotinate D-ribonucleotide in the cytosol. Deamino-NAD+ nucleotidohydrolase (EC 3.6.1.22, 3.6.1.9), encoded by CL_bin_8_GM001270.
- ATP + Deamino-NAD+ + L-Glutamine + H2O => AMP + L-Glutamate + H+ + NAD+ + Diphosphate in the cytosol. Nicotinate-mononucleotide adenylyltransferase (EC 6.3.5.1), encoded by CL_bin_8_GM000457.
- Phosphate + N Ribosylnicotinamide <=> H+ + Nicotinamide + Alpha-D-Ribose 1-phosphate in the cytosol. Purine nucleoside phosphorylase (EC 2.4.2.1), encoded by CL_bin_8_GM001580.

Genes: CL_bin_8_GM001270, CL_bin_8_GM000457, CL_bin_8_GM001580

Subsystem: NAD Metabolism